# Biosynthesis of amino acids - Corynebacterium sp. NML98-0116
KEGG pathway corn01230
Organism: Corynebacterium sp. NML98-0116 (Prokaryotes > Bacteria > Actinomycetota > Corynebacterium)
Projected from a reference pathway through KEGG orthologs, so not all of it need apply to this organism.
Only part of this genome's gene assignments is listed here.
Class: Pathway map

This map presents a modular architecture of the biosynthesis pathways of twenty amino acids, which may be viewed as consisting of the core part and its extensions. The core part is the KEGG module for conversion of three-carbon compounds from glyceraldehyde-3P to pyruvate, together with the pathways around serine and glycine. This KEGG module is the most conserved one in the KEGG MODULE database and is found in almost all the completely sequenced genomes. The extensions are the pathways containing the reaction modules RM001, RM033, RM032, and RM002 for biosynthesis of branched-chain amino acids (left) and basic amino acids (bottom), and the pathways for biosynthesis of histidine and aromatic amino acids (top right). It is interesting to note that the so-called essential amino acids that cannot be synthesized in human and other organisms generally appear in these extensions. Furthermore, the bottom extension of basic amino acids appears to be most divergent containing multiple pathways for lysine biosynthesis and multiple gene sets for arginine biosynthesis.

Valine/isoleucine biosynthesis, pyruvate => valine / 2-oxobutanoate => isoleucine (module M00019, complete in this genome):
Step 1: Pyruvate => (S)-2-Acetolactate. (S)-2-Acetolactate + CO2 <=> 2 Pyruvate (R00226, EC 2.2.1.6). Catalysed by acetolactate synthase I/II/III large subunit: BJP05_05795; acetolactate synthase I/III small subunit: BJP05_05790.
Step 2: (S)-2-Acetolactate <=> 3-Hydroxy-3-methyl-2-oxobutanoic acid (R05071, EC 1.1.1.86). Catalysed by ketol-acid reductoisomerase: BJP05_05785.
Step 3: 3-Hydroxy-3-methyl-2-oxobutanoic acid => (R)-2,3-Dihydroxy-3-methylbutanoate. (R)-2,3-Dihydroxy-3-methylbutanoate + NADP+ <=> 3-Hydroxy-3-methyl-2-oxobutanoic acid + NADPH + H+ (R04440, EC 1.1.1.86). Catalysed by ketol-acid reductoisomerase: BJP05_05785.
- Alternative to steps 2-3: (S)-2-Acetolactate => (R)-2,3-Dihydroxy-3-methylbutanoate. (R)-2,3-Dihydroxy-3-methylbutanoate + NADP+ <=> (S)-2-Acetolactate + NADPH + H+ (R04439, EC 1.1.1.86). Catalysed by ketol-acid reductoisomerase: BJP05_05785.
Step 4: (R)-2,3-Dihydroxy-3-methylbutanoate => 3-Methyl-2-oxobutanoic acid. (R)-2,3-Dihydroxy-3-methylbutanoate <=> 3-Methyl-2-oxobutanoic acid + H2O (R04441, EC 4.2.1.9). Catalysed by dihydroxy-acid dehydratase: BJP05_05810.
Step 5: 3-Methyl-2-oxobutanoic acid <=> L-Valine. L-Valine + 2-Oxoglutarate <=> 3-Methyl-2-oxobutanoic acid + L-Glutamate (R01214, EC 2.6.1.42). Catalysed by branched-chain amino acid aminotransferase: BJP05_03390.
Step 6: New starting compound: 2-Oxobutanoate => (S)-2-Aceto-2-hydroxybutanoate. Pyruvate + 2-Oxobutanoate <=> (S)-2-Aceto-2-hydroxybutanoate + CO2 (R08648, EC 2.2.1.6). Catalysed by acetolactate synthase I/II/III large subunit: BJP05_05795; acetolactate synthase I/III small subunit: BJP05_05790.
Step 7: (S)-2-Aceto-2-hydroxybutanoate <=> (R)-3-Hydroxy-3-methyl-2-oxopentanoate (R05069, EC 1.1.1.86). Catalysed by ketol-acid reductoisomerase: BJP05_05785.
Step 8: (R)-3-Hydroxy-3-methyl-2-oxopentanoate => (R)-2,3-Dihydroxy-3-methylpentanoate. (R)-2,3-Dihydroxy-3-methylpentanoate + NADP+ <=> (R)-3-Hydroxy-3-methyl-2-oxopentanoate + NADPH + H+ (R05068, EC 1.1.1.86). Catalysed by ketol-acid reductoisomerase: BJP05_05785.
Step 9: (R)-2,3-Dihydroxy-3-methylpentanoate => (S)-3-Methyl-2-oxopentanoic acid. (R)-2,3-Dihydroxy-3-methylpentanoate <=> (S)-3-Methyl-2-oxopentanoic acid + H2O (R05070, EC 4.2.1.9). Catalysed by dihydroxy-acid dehydratase: BJP05_05810.
Step 10: (S)-3-Methyl-2-oxopentanoic acid <=> L-Isoleucine. L-Isoleucine + 2-Oxoglutarate <=> (S)-3-Methyl-2-oxopentanoic acid + L-Glutamate (R02199, EC 2.6.1.42). Catalysed by branched-chain amino acid aminotransferase: BJP05_03390.

Histidine biosynthesis, PRPP => histidine (module M00026, complete in this genome):
Step 1: 5-Phospho-alpha-D-ribose 1-diphosphate => 1-(5-Phospho-D-ribosyl)-ATP. 1-(5-Phospho-D-ribosyl)-ATP + Diphosphate <=> ATP + 5-Phospho-alpha-D-ribose 1-diphosphate (R01071, EC 2.4.2.17). Catalysed by ATP phosphoribosyltransferase: BJP05_05065.
Step 2: 1-(5-Phospho-D-ribosyl)-ATP => Phosphoribosyl-AMP. 1-(5-Phospho-D-ribosyl)-ATP + H2O <=> Phosphoribosyl-AMP + Diphosphate (R04035, EC 3.6.1.31). Catalysed by phosphoribosyl-ATP pyrophosphohydrolase: BJP05_05060.
Step 3: Phosphoribosyl-AMP => 5-(5-Phospho-D-ribosylaminoformimino)-1-(5-phosphoribosyl)-imidazole-4-carboxamide. Phosphoribosyl-AMP + H2O <=> 5-(5-Phospho-D-ribosylaminoformimino)-1-(5-phosphoribosyl)-imidazole-4-carboxamide (R04037, EC 3.5.4.19). Catalysed by phosphoribosyl-AMP cyclohydrolase: BJP05_03795.
Step 4: 5-(5-Phospho-D-ribosylaminoformimino)-1-(5-phosphoribosyl)-imidazole-4-carboxamide <=> N-(5'-Phospho-D-1'-ribulosylformimino)-5-amino-1-(5''-phospho-D-ribosyl)-4-imidazolecarboxamide (R04640, EC 5.3.1.16). Catalysed by phosphoribosyl isomerase A: BJP05_03780.
Step 5: N-(5'-Phospho-D-1'-ribulosylformimino)-5-amino-1-(5''-phospho-D-ribosyl)-4-imidazolecarboxamide => D-erythro-1-(Imidazol-4-yl)glycerol 3-phosphate. N-(5'-Phospho-D-1'-ribulosylformimino)-5-amino-1-(5''-phospho-D-ribosyl)-4-imidazolecarboxamide + L-Glutamine <=> D-erythro-1-(Imidazol-4-yl)glycerol 3-phosphate + 1-(5'-Phosphoribosyl)-5-amino-4-imidazolecarboxamide + L-Glutamate (R04558, EC 4.3.2.10). Catalysed by imidazole glycerol-phosphate synthase subunit HisF: BJP05_03790; imidazole glycerol-phosphate synthase subunit HisH: BJP05_03775.
Step 6: D-erythro-1-(Imidazol-4-yl)glycerol 3-phosphate => 3-(Imidazol-4-yl)-2-oxopropyl phosphate. D-erythro-1-(Imidazol-4-yl)glycerol 3-phosphate <=> 3-(Imidazol-4-yl)-2-oxopropyl phosphate + H2O (R03457, EC 4.2.1.19). Catalysed by imidazoleglycerol-phosphate dehydratase: BJP05_03765.
Step 7: 3-(Imidazol-4-yl)-2-oxopropyl phosphate => L-Histidinol phosphate. L-Histidinol phosphate + 2-Oxoglutarate <=> 3-(Imidazol-4-yl)-2-oxopropyl phosphate + L-Glutamate (R03243, EC 2.6.1.9). Catalysed by histidinol-phosphate aminotransferase: BJP05_03760, BJP05_06915.
Step 8: L-Histidinol phosphate => L-Histidinol. L-Histidinol phosphate + H2O <=> L-Histidinol + Orthophosphate (R03013, EC 3.1.3.15). Catalysed by histidinol-phosphatase: BJP05_07540.
Step 9: L-Histidinol => L-Histidinal. L-Histidinol + NAD+ <=> L-Histidinal + NADH + H+ (R03012, EC 1.1.1.23). Catalysed by histidinol dehydrogenase: BJP05_03755.
Step 10: L-Histidinal => L-Histidine. L-Histidinal + H2O + NAD+ <=> L-Histidine + NADH + H+ (R01163, EC 1.1.1.23). Catalysed by histidinol dehydrogenase: BJP05_03755.

Lysine biosynthesis, DAP dehydrogenase pathway, aspartate => lysine (module M00526, complete in this genome):
Step 1: L-Aspartate => 4-Phospho-L-aspartate. ATP + L-Aspartate <=> ADP + 4-Phospho-L-aspartate (R00480, EC 2.7.2.4). Catalysed by aspartate kinase: BJP05_09975.
Step 2: 4-Phospho-L-aspartate => L-Aspartate 4-semialdehyde. L-Aspartate 4-semialdehyde + Orthophosphate + NADP+ <=> 4-Phospho-L-aspartate + NADPH + H+ (R02291, EC 1.2.1.11). Catalysed by aspartate-semialdehyde dehydrogenase: BJP05_09970.
Step 3: L-Aspartate 4-semialdehyde => (2S,4S)-4-Hydroxy-2,3,4,5-tetrahydrodipicolinate. L-Aspartate 4-semialdehyde + Pyruvate <=> (2S,4S)-4-Hydroxy-2,3,4,5-tetrahydrodipicolinate + H2O (R10147, EC 4.3.3.7). Catalysed by 4-hydroxy-tetrahydrodipicolinate synthase: BJP05_04170.
Step 4: (2S,4S)-4-Hydroxy-2,3,4,5-tetrahydrodipicolinate => 2,3,4,5-Tetrahydrodipicolinate. 2,3,4,5-Tetrahydrodipicolinate + NAD+ + H2O <=> (2S,4S)-4-Hydroxy-2,3,4,5-tetrahydrodipicolinate + NADH + H+ (R04198, EC 1.17.1.8). Catalysed by 4-hydroxy-tetrahydrodipicolinate reductase: BJP05_04160. Alternatively: 2,3,4,5-Tetrahydrodipicolinate + NADP+ + H2O <=> (2S,4S)-4-Hydroxy-2,3,4,5-tetrahydrodipicolinate + NADPH + H+ (R04199, EC 1.17.1.8). Catalysed by 4-hydroxy-tetrahydrodipicolinate reductase: BJP05_04160.
Step 5: 2,3,4,5-Tetrahydrodipicolinate => L-2-Amino-6-oxoheptanedioate. L-2-Amino-6-oxoheptanedioate <=> 2,3,4,5-Tetrahydrodipicolinate + H2O (R04336). Non-enzymatic.
Step 6: L-2-Amino-6-oxoheptanedioate => meso-2,6-Diaminoheptanedioate. meso-2,6-Diaminoheptanedioate + NADP+ + H2O <=> L-2-Amino-6-oxoheptanedioate + Ammonia + NADPH + H+ (R02755, EC 1.4.1.16). Catalysed by diaminopimelate dehydrogenase: BJP05_00435.
Step 7: meso-2,6-Diaminoheptanedioate => L-Lysine. meso-2,6-Diaminoheptanedioate <=> L-Lysine + CO2 (R00451, EC 4.1.1.20). Catalysed by diaminopimelate decarboxylase: BJP05_06140.

Tryptophan biosynthesis, chorismate => tryptophan (module M00023, complete in this genome):
Step 1: Chorismate => Anthranilate. Chorismate + Ammonia <=> Anthranilate + Pyruvate + H2O (R00985, EC 4.1.3.27). Catalysed by anthranilate synthase component I: BJP05_00050; anthranilate synthase component II: BJP05_00045. Alternatively: Chorismate + L-Glutamine <=> Anthranilate + Pyruvate + L-Glutamate (R00986, EC 4.1.3.27). Catalysed by anthranilate synthase component I: BJP05_00050; anthranilate synthase component II: BJP05_00045.
Step 2: Anthranilate => N-(5-Phospho-D-ribosyl)anthranilate. N-(5-Phospho-D-ribosyl)anthranilate + Diphosphate <=> Anthranilate + 5-Phospho-alpha-D-ribose 1-diphosphate (R01073, EC 2.4.2.18). Catalysed by anthranilate phosphoribosyltransferase: BJP05_00040.
Step 3: N-(5-Phospho-D-ribosyl)anthranilate <=> 1-(2-Carboxyphenylamino)-1-deoxy-D-ribulose 5-phosphate (R03509, EC 5.3.1.24). Catalysed by indole-3-glycerol phosphate synthase / phosphoribosylanthranilate isomerase: BJP05_00035; phosphoribosyl isomerase A: BJP05_03780.
Step 4: 1-(2-Carboxyphenylamino)-1-deoxy-D-ribulose 5-phosphate => Indoleglycerol phosphate. 1-(2-Carboxyphenylamino)-1-deoxy-D-ribulose 5-phosphate <=> Indoleglycerol phosphate + CO2 + H2O (R03508, EC 4.1.1.48). Catalysed by indole-3-glycerol phosphate synthase: BJP05_03805; indole-3-glycerol phosphate synthase / phosphoribosylanthranilate isomerase: BJP05_00035.
Step 5: Indoleglycerol phosphate => L-Tryptophan. L-Serine + Indoleglycerol phosphate <=> L-Tryptophan + D-Glyceraldehyde 3-phosphate + H2O (R02722, EC 4.2.1.20). Catalysed by tryptophan synthase alpha chain: BJP05_00025; tryptophan synthase beta chain: BJP05_00030, BJP05_00305.

Glycolysis, core module involving three-carbon compounds (module M00002, complete in this genome):
Step 1: Glycerone phosphate <=> D-Glyceraldehyde 3-phosphate. D-Glyceraldehyde 3-phosphate <=> Glycerone phosphate (R01015, EC 5.3.1.1). Catalysed by triosephosphate isomerase (TIM): BJP05_04845.
Step 2: D-Glyceraldehyde 3-phosphate <=> 3-Phospho-D-glyceroyl phosphate. D-Glyceraldehyde 3-phosphate + Orthophosphate + NAD+ <=> 3-Phospho-D-glyceroyl phosphate + NADH + H+ (R01061, EC 1.2.1.12). Catalysed by glyceraldehyde 3-phosphate dehydrogenase (phosphorylating): BJP05_04835, BJP05_06995.
Step 3: 3-Phospho-D-glyceroyl phosphate <=> 3-Phospho-D-glycerate. ATP + 3-Phospho-D-glycerate <=> ADP + 3-Phospho-D-glyceroyl phosphate (R01512, EC 2.7.2.3). Catalysed by phosphoglycerate kinase: BJP05_04840.
Step 4: 3-Phospho-D-glycerate <=> 2-Phospho-D-glycerate. 2-Phospho-D-glycerate <=> 3-Phospho-D-glycerate (R01518, EC 5.4.2.11). Catalysed by 2,3-bisphosphoglycerate-dependent phosphoglycerate mutase: BJP05_09570.
Step 5: 2-Phospho-D-glycerate <=> Phosphoenolpyruvate. 2-Phospho-D-glycerate <=> Phosphoenolpyruvate + H2O (R00658, EC 4.2.1.11). Catalysed by enolase 1/2/3: BJP05_02920.
Step 6: Phosphoenolpyruvate => Pyruvate. ATP + Pyruvate <=> ADP + Phosphoenolpyruvate (R00200, EC 2.7.1.40). Catalysed by pyruvate kinase: BJP05_03815.

Threonine biosynthesis, aspartate => homoserine => threonine (module M00018, complete in this genome):
Step 1: L-Aspartate => 4-Phospho-L-aspartate. Reaction R00480 (BJP05_09975), as in step 1 of module M00526.
Step 2: 4-Phospho-L-aspartate => L-Aspartate 4-semialdehyde. Reaction R02291 (BJP05_09970), as in step 2 of module M00526.
Step 3: L-Aspartate 4-semialdehyde => L-Homoserine. L-Homoserine + NAD+ <=> L-Aspartate 4-semialdehyde + NADH + H+ (R01773, EC 1.1.1.3). Catalysed by homoserine dehydrogenase: BJP05_06135. Alternatively: L-Homoserine + NADP+ <=> L-Aspartate 4-semialdehyde + NADPH + H+ (R01775, EC 1.1.1.3). Catalysed by homoserine dehydrogenase: BJP05_06135.
Step 4: L-Homoserine => O-Phospho-L-homoserine. ATP + L-Homoserine <=> ADP + O-Phospho-L-homoserine (R01771, EC 2.7.1.39). Catalysed by homoserine kinase: BJP05_06130.
Step 5: O-Phospho-L-homoserine => L-Threonine. O-Phospho-L-homoserine + H2O <=> L-Threonine + Orthophosphate (R01466, EC 4.2.3.1). Catalysed by threonine synthase: BJP05_03275.

Ornithine biosynthesis, glutamate => ornithine (module M00028, complete in this genome):
Step 1: L-Glutamate => N-Acetyl-L-glutamate. Acetyl-CoA + L-Glutamate <=> CoA + N-Acetyl-L-glutamate (R00259, EC 2.3.1.1). Catalysed by glutamate N-acetyltransferase / amino-acid N-acetyltransferase: BJP05_05435, BJP05_07675; N-acetylglutamate synthase: BJP05_01415.
Step 2: N-Acetyl-L-glutamate => N-Acetyl-L-glutamate 5-phosphate. ATP + N-Acetyl-L-glutamate <=> ADP + N-Acetyl-L-glutamate 5-phosphate (R02649, EC 2.7.2.8). Catalysed by acetylglutamate kinase: BJP05_07670.
Step 3: N-Acetyl-L-glutamate 5-phosphate => N-Acetyl-L-glutamate 5-semialdehyde. N-Acetyl-L-glutamate 5-semialdehyde + Orthophosphate + NADP+ <=> N-Acetyl-L-glutamate 5-phosphate + NADPH + H+ (R03443, EC 1.2.1.38). Catalysed by N-acetyl-gamma-glutamyl-phosphate reductase: BJP05_07680.
Step 4: N-Acetyl-L-glutamate 5-semialdehyde => N-Acetylornithine. N-Acetylornithine + 2-Oxoglutarate <=> N-Acetyl-L-glutamate 5-semialdehyde + L-Glutamate (R02283, EC 2.6.1.11). Catalysed by acetylornithine/N-succinyldiaminopimelate aminotransferase: argD (BJP05_07665).
Step 5: N-Acetylornithine => L-Ornithine. N-Acetylornithine + L-Glutamate <=> L-Ornithine + N-Acetyl-L-glutamate (R02282, EC 2.3.1.35). Catalysed by glutamate N-acetyltransferase / amino-acid N-acetyltransferase: BJP05_05435, BJP05_07675.

Pentose phosphate pathway, non-oxidative phase, fructose-6P => ribose-5P (module M00007, complete in this genome):
Step 1: D-Fructose 6-phosphate + D-Glyceraldehyde 3-phosphate <=> D-Erythrose 4-phosphate + D-Xylulose 5-phosphate (R01067, EC 2.2.1.1). Catalysed by transketolase: BJP05_04875.
Step 2: D-Erythrose 4-phosphate + D-Fructose 6-phosphate <=> Sedoheptulose 7-phosphate + D-Glyceraldehyde 3-phosphate. Sedoheptulose 7-phosphate + D-Glyceraldehyde 3-phosphate <=> D-Erythrose 4-phosphate + D-Fructose 6-phosphate (R08575, EC 2.2.1.2). Catalysed by transaldolase: BJP05_04870.
Step 3: Sedoheptulose 7-phosphate + D-Glyceraldehyde 3-phosphate <=> D-Ribose 5-phosphate + D-Xylulose 5-phosphate (R01641, EC 2.2.1.1). Catalysed by transketolase: BJP05_04875.
Step 4: D-Xylulose 5-phosphate <=> D-Ribulose 5-phosphate. D-Ribulose 5-phosphate <=> D-Xylulose 5-phosphate (R01529, EC 5.1.3.1). Catalysed by ribulose-phosphate 3-epimerase: BJP05_04785.
Step 5: D-Ribulose 5-phosphate <=> D-Ribose 5-phosphate. D-Ribose 5-phosphate <=> D-Ribulose 5-phosphate (R01056, EC 5.3.1.6). Catalysed by ribose 5-phosphate isomerase B: BJP05_02435.

Serine biosynthesis, glycerate-3P => serine (module M00020, complete in this genome):
Step 1: 3-Phospho-D-glycerate <=> 3-Phosphonooxypyruvate. 3-Phospho-D-glycerate + NAD+ <=> 3-Phosphonooxypyruvate + NADH + H+ (R01513, EC 1.1.1.95). Catalysed by D-3-phosphoglycerate dehydrogenase / 2-oxoglutarate reductase: BJP05_05760.
Step 2: 3-Phosphonooxypyruvate <=> O-Phospho-L-serine. O-Phospho-L-serine + 2-Oxoglutarate <=> 3-Phosphonooxypyruvate + L-Glutamate (R04173, EC 2.6.1.52). Catalysed by phosphoserine aminotransferase: BJP05_07375.
Step 3: O-Phospho-L-serine => L-Serine. O-Phospho-L-serine + H2O <=> L-Serine + Orthophosphate (R00582, EC 3.1.3.3). Catalysed by phosphoserine phosphatase: BJP05_02210.

Citrate cycle, first carbon oxidation, oxaloacetate => 2-oxoglutarate (module M00010, complete in this genome):
Step 1: Oxaloacetate + Acetyl-CoA => Citrate. Citrate + CoA <=> Acetyl-CoA + H2O + Oxaloacetate (R00351, EC 2.3.3.1, 2.3.3.5). Catalysed by citrate synthase: BJP05_07370; 2-methylcitrate synthase: BJP05_08295.
Step 2: Citrate => Isocitrate. Citrate <=> cis-Aconitate + H2O (R01325, EC 4.2.1.3). Catalysed by aconitate hydratase A / 2-methylisocitrate dehydratase: BJP05_04975. Then: Isocitrate <=> cis-Aconitate + H2O (R01900, EC 4.2.1.3). Catalysed by aconitate hydratase A / 2-methylisocitrate dehydratase: BJP05_04975. Alternatively: Citrate <=> Isocitrate (R01324, EC 4.2.1.3). Catalysed by aconitate hydratase A / 2-methylisocitrate dehydratase: BJP05_04975.
Step 3: Isocitrate => 2-Oxoglutarate. Isocitrate + NADP+ <=> Oxalosuccinate + NADPH + H+ (R01899, EC 1.1.1.42). Catalysed by isocitrate dehydrogenase: BJP05_08385. Then: Oxalosuccinate <=> 2-Oxoglutarate + CO2 (R00268, EC 1.1.1.42). Catalysed by isocitrate dehydrogenase: BJP05_08385. Alternatively: Isocitrate + NADP+ <=> 2-Oxoglutarate + CO2 + NADPH + H+ (R00267, EC 1.1.1.42). Catalysed by isocitrate dehydrogenase: BJP05_08385.

Proline biosynthesis, glutamate => proline (module M00015, complete in this genome):
Step 1: L-Glutamate => L-Glutamyl 5-phosphate. ATP + L-Glutamate <=> ADP + L-Glutamyl 5-phosphate (R00239, EC 2.7.2.11). Catalysed by glutamate 5-kinase: BJP05_02565.
Step 2: L-Glutamyl 5-phosphate => L-Glutamate 5-semialdehyde. L-Glutamate 5-semialdehyde + Orthophosphate + NADP+ <=> L-Glutamyl 5-phosphate + NADPH + H+ (R03313, EC 1.2.1.41). Catalysed by glutamate-5-semialdehyde dehydrogenase: BJP05_02575.
Step 3: L-Glutamate 5-semialdehyde => (S)-1-Pyrroline-5-carboxylate. L-Glutamate 5-semialdehyde <=> (S)-1-Pyrroline-5-carboxylate + H2O (R03314). Non-enzymatic.
Step 4: (S)-1-Pyrroline-5-carboxylate => L-Proline. L-Proline + NADP+ <=> (S)-1-Pyrroline-5-carboxylate + NADPH + H+ (R01251, EC 1.5.1.2). Catalysed by pyrroline-5-carboxylate reductase: BJP05_09540.

Arginine biosynthesis, ornithine => arginine (module M00844, complete in this genome):
Step 1: Carbamoyl phosphate + L-Ornithine => L-Citrulline. Carbamoyl phosphate + L-Ornithine <=> Orthophosphate + L-Citrulline (R01398, EC 2.1.3.3). Catalysed by ornithine carbamoyltransferase: BJP05_05430.
Step 2: L-Citrulline + L-Aspartate => N-(L-Arginino)succinate. ATP + L-Citrulline + L-Aspartate <=> AMP + Diphosphate + N-(L-Arginino)succinate (R01954, EC 6.3.4.5). Catalysed by argininosuccinate synthase: BJP05_05420.
Step 3: N-(L-Arginino)succinate => L-Arginine + Fumarate. N-(L-Arginino)succinate <=> Fumarate + L-Arginine (R01086, EC 4.3.2.1). Catalysed by argininosuccinate lyase: BJP05_05415.

Cysteine biosynthesis, serine => cysteine (module M00021, complete in this genome):
Step 1: L-Serine => O-Acetyl-L-serine. L-Serine + Acetyl-CoA <=> O-Acetyl-L-serine + CoA (R00586, EC 2.3.1.30). Catalysed by serine O-acetyltransferase: BJP05_02050.
Step 2: O-Acetyl-L-serine + Hydrogen sulfide => L-Cysteine. O-Acetyl-L-serine + Hydrogen sulfide <=> L-Cysteine + Acetate (R00897, EC 2.5.1.47). Catalysed by cysteine synthase: BJP05_02055.

Lysine biosynthesis, succinyl-DAP pathway, aspartate => lysine (module M00016, partly present):
Step 1: L-Aspartate => 4-Phospho-L-aspartate. Reaction R00480 (BJP05_09975), as in step 1 of module M00526.
Step 2: 4-Phospho-L-aspartate => L-Aspartate 4-semialdehyde. Reaction R02291 (BJP05_09970), as in step 2 of module M00526.
Step 3: L-Aspartate 4-semialdehyde => (2S,4S)-4-Hydroxy-2,3,4,5-tetrahydrodipicolinate. Reaction R10147 (BJP05_04170), as in step 3 of module M00526.
Step 4: (2S,4S)-4-Hydroxy-2,3,4,5-tetrahydrodipicolinate => 2,3,4,5-Tetrahydrodipicolinate. Reaction R04198 (BJP05_04160), as in step 4 of module M00526. Alternatively: Reaction R04199 (BJP05_04160), as in step 4 of module M00526.
Step 5: 2,3,4,5-Tetrahydrodipicolinate => N-Succinyl-2-L-amino-6-oxoheptanedioate. Succinyl-CoA + 2,3,4,5-Tetrahydrodipicolinate + H2O <=> CoA + N-Succinyl-2-L-amino-6-oxoheptanedioate (R04365, EC 2.3.1.117). Catalysed by 2,3,4,5-tetrahydropyridine-2,6-dicarboxylate N-succinyltransferase: BJP05_06395.
Step 6: N-Succinyl-2-L-amino-6-oxoheptanedioate => N-Succinyl-LL-2,6-diaminoheptanedioate. N-Succinyl-LL-2,6-diaminoheptanedioate + 2-Oxoglutarate <=> N-Succinyl-2-L-amino-6-oxoheptanedioate + L-Glutamate (R04475, EC 2.6.1.17). Catalysed by acetylornithine/N-succinyldiaminopimelate aminotransferase: argD.
Step 7: N-Succinyl-LL-2,6-diaminoheptanedioate => LL-2,6-Diaminoheptanedioate. Reaction R02734.
Step 8: LL-2,6-Diaminoheptanedioate => meso-2,6-Diaminoheptanedioate. Reaction R02735.
Step 9: meso-2,6-Diaminoheptanedioate => L-Lysine. Reaction R00451 (BJP05_06140), as in step 7 of module M00526.

Methionine biosynthesis, aspartate => homoserine => methionine (module M00017, partly present):
Step 1: L-Aspartate => 4-Phospho-L-aspartate. Reaction R00480 (BJP05_09975), as in step 1 of module M00526.
Step 2: 4-Phospho-L-aspartate => L-Aspartate 4-semialdehyde. Reaction R02291 (BJP05_09970), as in step 2 of module M00526.
Step 3: L-Aspartate 4-semialdehyde => L-Homoserine. Reaction R01773 (BJP05_06135), as in step 3 of module M00018. Alternatively: Reaction R01775 (BJP05_06135), as in step 3 of module M00018.
Step 4: L-Homoserine => O-Succinyl-L-homoserine. Succinyl-CoA + L-Homoserine <=> CoA + O-Succinyl-L-homoserine (R01777, EC 2.3.1.46). Catalysed by homoserine O-acetyltransferase/O-succinyltransferase: BJP05_08400.
Step 5: O-Succinyl-L-homoserine => L-Cystathionine. Reaction R03260.
Step 6: From the product of step 3: L-Homoserine => O-Phospho-L-homoserine. Reaction R01771 (BJP05_06130), as in step 4 of module M00018.
Step 7: O-Phospho-L-homoserine => L-Cystathionine. Reaction R13363.
Step 8: L-Cystathionine => L-Homocysteine. L-Cystathionine + H2O <=> L-Homocysteine + Ammonia + Pyruvate (R01286, EC 4.4.1.13). Catalysed by cysteine-S-conjugate beta-lyase: BJP05_02725.
Step 9: L-Homocysteine => L-Methionine. 5-Methyltetrahydropteroyltri-L-glutamate + L-Homocysteine <=> Tetrahydropteroyltri-L-glutamate + L-Methionine (R04405, EC 2.1.1.14). Catalysed by 5-methyltetrahydropteroyltriglutamate--homocysteine methyltransferase: BJP05_03675, BJP05_08885, BJP05_10615.

Shikimate pathway, phosphoenolpyruvate + erythrose-4P => chorismate (module M00022, partly present):
Step 1: Phosphoenolpyruvate + D-Erythrose 4-phosphate => 2-Dehydro-3-deoxy-D-arabino-heptonate 7-phosphate. Phosphoenolpyruvate + D-Erythrose 4-phosphate + H2O <=> 2-Dehydro-3-deoxy-D-arabino-heptonate 7-phosphate + Orthophosphate (R01826, EC 2.5.1.54). Catalysed by 3-deoxy-7-phosphoheptulonate synthase: BJP05_03480.
Step 2: 2-Dehydro-3-deoxy-D-arabino-heptonate 7-phosphate => 3-Dehydroquinate. 2-Dehydro-3-deoxy-D-arabino-heptonate 7-phosphate <=> 3-Dehydroquinate + Orthophosphate (R03083, EC 4.2.3.4). Catalysed by 3-dehydroquinate synthase: BJP05_04675.
Step 3: 3-Dehydroquinate => 3-Dehydroshikimate. 3-Dehydroquinate <=> 3-Dehydroshikimate + H2O (R03084, EC 4.2.1.10). Catalysed by 3-dehydroquinate dehydratase II: BJP05_04680.
Step 4: 3-Dehydroshikimate => Shikimate. Reaction R02413.
Step 5: Shikimate => Shikimate 3-phosphate. ATP + Shikimate <=> ADP + Shikimate 3-phosphate (R02412, EC 2.7.1.71). Catalysed by shikimate kinase: BJP05_04670.
Step 6: Shikimate 3-phosphate => 5-O-(1-Carboxyvinyl)-3-phosphoshikimate. Phosphoenolpyruvate + Shikimate 3-phosphate <=> Orthophosphate + 5-O-(1-Carboxyvinyl)-3-phosphoshikimate (R03460, EC 2.5.1.19). Catalysed by 3-phosphoshikimate 1-carboxyvinyltransferase: BJP05_08020.
Step 7: 5-O-(1-Carboxyvinyl)-3-phosphoshikimate => Chorismate. 5-O-(1-Carboxyvinyl)-3-phosphoshikimate <=> Chorismate + Orthophosphate (R01714, EC 4.2.3.5). Catalysed by chorismate synthase: BJP05_04665.

Phenylalanine biosynthesis, chorismate => phenylpyruvate => phenylalanine (module M00024, partly present):
Step 1: Chorismate <=> Prephenate (R01715, EC 5.4.99.5). Catalysed by chorismate mutase: BJP05_07265.
Step 2: Prephenate => Phenylpyruvate. Prephenate <=> Phenylpyruvate + H2O + CO2 (R01373, EC 4.2.1.51). Catalysed by prephenate dehydratase: BJP05_00825.
Step 3: Phenylpyruvate => L-Phenylalanine. L-Phenylalanine + 2-Oxoglutarate <=> Phenylpyruvate + L-Glutamate (R00694, EC 2.6.1.9). Catalysed by histidinol-phosphate aminotransferase: BJP05_03760, BJP05_06915.

Tyrosine biosynthesis, chorismate => HPP => tyrosine (module M00025, partly present):
Step 1: Chorismate => Prephenate. Reaction R01715 (BJP05_07265), as in step 1 of module M00024.
Step 2: Prephenate => 3-(4-Hydroxyphenyl)pyruvate. Prephenate + NAD+ <=> 3-(4-Hydroxyphenyl)pyruvate + CO2 + NADH + H+ (R01728, EC 1.3.1.12). Catalysed by prephenate dehydrogenase: BJP05_10105.
Step 3: 3-(4-Hydroxyphenyl)pyruvate => L-Tyrosine. L-Tyrosine + 2-Oxoglutarate <=> 3-(4-Hydroxyphenyl)pyruvate + L-Glutamate (R00734, EC 2.6.1.9). Catalysed by histidinol-phosphate aminotransferase: BJP05_03760, BJP05_06915.

Isoleucine biosynthesis, pyruvate => 2-oxobutanoate (module M00535, partly present):
Step 1: Pyruvate => (R)-2-Methylmalate. Reaction R07399.
Step 2: (R)-2-Methylmalate => 2-Methylmaleate. (R)-2-Methylmalate <=> 2-Methylmaleate + H2O (R03896, EC 4.2.1.35). Catalysed by 3-isopropylmalate/(R)-2-methylmalate dehydratase large subunit: BJP05_05690; 3-isopropylmalate/(R)-2-methylmalate dehydratase small subunit: BJP05_05685.
Step 3: 2-Methylmaleate => D-erythro-3-Methylmalate. 2-Methylmaleate + H2O <=> D-erythro-3-Methylmalate (R03898, EC 4.2.1.35). Catalysed by 3-isopropylmalate/(R)-2-methylmalate dehydratase large subunit: BJP05_05690; 3-isopropylmalate/(R)-2-methylmalate dehydratase small subunit: BJP05_05685.
Step 4: D-erythro-3-Methylmalate => 2-Oxobutanoate. 2-Oxobutanoate + CO2 + NADH + H+ <=> D-erythro-3-Methylmalate + NAD+ (R00994, EC 1.1.1.85). Catalysed by 3-isopropylmalate dehydrogenase: BJP05_05755.

Formaldehyde assimilation, ribulose monophosphate pathway (module M00345, partly present):
Step 1: D-Ribulose 5-phosphate + Formaldehyde <=> D-arabino-Hex-3-ulose 6-phosphate. Reaction R05338.
Step 2: D-arabino-Hex-3-ulose 6-phosphate <=> D-Fructose 6-phosphate. Reaction R05339.
Step 3: D-Fructose 6-phosphate <=> D-Fructose 1,6-bisphosphate. ATP + D-Fructose 6-phosphate <=> ADP + D-Fructose 1,6-bisphosphate (R00756, EC 2.7.1.11). Catalysed by ATP-dependent phosphofructokinase / diphosphate-dependent phosphofructokinase: BJP05_05840.
Step 4: D-Fructose 1,6-bisphosphate <=> D-Glyceraldehyde 3-phosphate. D-Fructose 1,6-bisphosphate <=> Glycerone phosphate + D-Glyceraldehyde 3-phosphate (R01068, EC 4.1.2.13). Catalysed by fructose-bisphosphate aldolase, class II: BJP05_01270.

Further reactions:
- L-Threonine => 2-Oxobutanoate. L-Threonine <=> 2-Oxobutanoate + Ammonia (R00996, EC 4.3.1.19). Catalysed by threonine dehydratase: BJP05_03690.
- L-Methionine => S-Adenosyl-L-methionine. Orthophosphate + Diphosphate + S-Adenosyl-L-methionine <=> ATP + L-Methionine + H2O (R00177, EC 2.5.1.6). Catalysed by S-adenosylmethionine synthetase: BJP05_04760.
- L-Arogenate => L-Phenylalanine. L-Arogenate <=> L-Phenylalanine + H2O + CO2 (R00691, EC 4.2.1.51). Catalysed by prephenate dehydratase: BJP05_00825.
- D-Ribose 5-phosphate => 5-Phospho-alpha-D-ribose 1-diphosphate. ATP + D-Ribose 5-phosphate <=> AMP + 5-Phospho-alpha-D-ribose 1-diphosphate (R01049, EC 2.7.6.1). Catalysed by ribose-phosphate pyrophosphokinase: BJP05_06905.
- Pyruvate => Oxaloacetate. ATP + Pyruvate + HCO3- <=> ADP + Orthophosphate + Oxaloacetate (R00344, EC 6.4.1.1). Catalysed by pyruvate carboxylase: BJP05_08290.
- alpha-Isopropylmalate => (2R,3S)-3-Isopropylmalate. (2R,3S)-3-Isopropylmalate <=> alpha-Isopropylmalate (R10170, EC 4.2.1.33). Catalysed by 3-isopropylmalate/(R)-2-methylmalate dehydratase large subunit: BJP05_05690; 3-isopropylmalate/(R)-2-methylmalate dehydratase small subunit: BJP05_05685.
- (2R,3S)-3-Isopropylmalate => 4-Methyl-2-oxopentanoate. (2R,3S)-3-Isopropylmalate + NAD+ <=> 4-Methyl-2-oxopentanoate + CO2 + NADH + H+ (R10052, EC 1.1.1.85). Catalysed by 3-isopropylmalate dehydrogenase: BJP05_05755.
- L-Aspartate => L-Asparagine. ATP + L-Aspartate + L-Glutamine + H2O <=> AMP + Diphosphate + L-Asparagine + L-Glutamate (R00578, EC 6.3.5.4). Catalysed by asparagine synthase (glutamine-hydrolysing): BJP05_03415.
- L-Glutamate => L-Glutamine. ATP + L-Glutamate + Ammonia <=> ADP + Orthophosphate + L-Glutamine (R00253, EC 6.3.1.2). Catalysed by glutamine synthetase: BJP05_03255, BJP05_03330.
- Glycine <=> L-Serine. 5,10-Methylenetetrahydrofolate + Glycine + H2O <=> Tetrahydrofolate + L-Serine (R00945, EC 2.1.2.1). Catalysed by glycine hydroxymethyltransferase: BJP05_06810.
- L-Serine => Pyruvate. L-Serine <=> Pyruvate + Ammonia (R00220, EC 4.3.1.17, 4.3.1.19). Catalysed by L-serine dehydratase: BJP05_04620; threonine dehydratase: BJP05_03690.
- 2-Oxoglutarate <=> L-Glutamate. L-Alanine + 2-Oxoglutarate <=> Pyruvate + L-Glutamate (R00258, EC 2.6.1.2). Catalysed by alanine-synthesizing transaminase: BJP05_01145.
- (S)-1-Pyrroline-5-carboxylate => L-Proline. L-Proline + NAD+ <=> (S)-1-Pyrroline-5-carboxylate + NADH + H+ (R01248, EC 1.5.1.2). Catalysed by pyrroline-5-carboxylate reductase: BJP05_09540.
- O-Phospho-L-serine => L-Cysteine. O-Phospho-L-serine + Hydrogen sulfide <=> L-Cysteine + Orthophosphate (R07274, EC 2.5.1.47). Catalysed by cysteine synthase: BJP05_02055.
- L-Histidinol => L-Histidine. L-Histidinol + 2 NAD+ + H2O <=> L-Histidine + 2 NADH + 2 H+ (R01158, EC 1.1.1.23). Catalysed by histidinol dehydrogenase: BJP05_03755.
- L-Leucine <=> 4-Methyl-2-oxopentanoate. L-Leucine + 2-Oxoglutarate <=> 4-Methyl-2-oxopentanoate + L-Glutamate (R01090, EC 2.6.1.42). Catalysed by branched-chain amino acid aminotransferase: BJP05_03390.

Modules complete in this genome:
- Lysine biosynthesis, DAP dehydrogenase pathway, aspartate => lysine (M00526)
- Valine/isoleucine biosynthesis, pyruvate => valine / 2-oxobutanoate => isoleucine (M00019)
- Serine biosynthesis, glycerate-3P => serine (M00020)
- Cysteine biosynthesis, serine => cysteine (M00021)
- Tryptophan biosynthesis, chorismate => tryptophan (M00023)
- Histidine biosynthesis, PRPP => histidine (M00026)
- Ornithine biosynthesis, glutamate => ornithine (M00028)
- Citrate cycle, first carbon oxidation, oxaloacetate => 2-oxoglutarate (M00010)
- Glycolysis, core module involving three-carbon compounds (M00002)
- PRPP biosynthesis, ribose-5P => PRPP (M00005)
- Pentose phosphate pathway, non-oxidative phase, fructose-6P => ribose-5P (M00007)
- Proline biosynthesis, glutamate => proline (M00015)
- Threonine biosynthesis, aspartate => homoserine => threonine (M00018)
- Isoleucine biosynthesis, threonine => 2-oxobutanoate => isoleucine (M00570)
- Arginine biosynthesis, ornithine => arginine (M00844)
